One subsystem of 1356.0 (lanl/friendlyNets), a genome-scale metabolic model of Enterococcus sulfureus: 15 reactions and 9 genes.
The model file names no subsystems; reactions are grouped by the subsystem or pathway that their identifiers have in BiGG, VMH, KEGG or MetaCyc, so a group may be only a fragment of its pathway.

- Nicotinamide ribonucleotide + H2O → N-Ribosylnicotinamide + Phosphate in the cytosol. Nicotinamide ribonucleotide phosphohydrolase (EC 3.1.3.5), encoded by EOT45897.1.
- Phosphate + N-Ribosylnicotinamide ⇌ H+ + Nicotinamide + Ribose 1-phosphate in the cytosol. N-Ribosylnicotinamide:orthophosphate ribosyltransferase (EC 2.4.2.1), encoded by EOT46429.1 or EOT46428.1 or EOT46429.1.
- Nicotinamide + H2O → Niacin + NH3 in the cytosol. Nicotinamide amidohydrolase (EC 3.5.1.19, 3.5.1.4), encoded by EOT47764.1.
- H2O + ATP + PRPP + Niacin → ADP + Phosphate + PPi + H+ + Nicotinate ribonucleotide in the cytosol. nicotinic acid mononucleotide pyrophosphorylase (EC 2.4.2.11, 6.3.4.21), encoded by EOT47184.1.
- Nicotinate ribonucleotide + H2O → Nicotinate D-ribonucleoside + Phosphate in the cytosol. Nicotinate D-ribonucleotide phosphohydrolase (EC 3.1.3.5), encoded by EOT45897.1.
- Phosphate + Nicotinate D-ribonucleoside ⇌ H+ + Niacin + Ribose 1-phosphate in the cytosol. Nicotinate D-ribonucleoside:orthophosphate ribosyltransferase (EC 2.4.2.1), encoded by EOT46429.1 or EOT46428.1.
- PPi + Nicotinate ribonucleotide ⇌ PRPP + Niacin in the cytosol. Nicotinate D-ribonucleotide:diphosphate phosphoribosyltransferase (EC 2.4.2.11), encoded by EOT47184.1.
- H+ + PRPP + Quinolinate → CO2 + PPi + Nicotinate ribonucleotide in the cytosol. Nicotinate-nucleotide:pyrophosphate phosphoribosyltransferase (carboxylating) (EC 2.4.2.19), no gene assigned.
- H2O + Nicotinamide ribonucleotide ⇌ NH3 + Nicotinate ribonucleotide in the cytosol. Nicotinamide-D-ribonucleotide amidohydrolase (EC 3.5.1.42), encoded by EOT46616.1.
- ATP + Nicotinate ribonucleotide ⇌ Deamido-NAD + PPi in the cytosol. ATP:nicotinamide-nucleotide adenylyltransferase (EC 2.7.7.1, 2.7.7.18), encoded by EOT46967.1.
- ATP + NH3 + Deamido-NAD → NAD + PPi + AMP + 2 H+ in the cytosol. deamido-NAD+:ammonia ligase (AMP-forming) (EC 6.3.1.5, 6.3.5.1), encoded by EOT47183.1.
- ATP + Nicotinamide ribonucleotide → NAD + PPi in the cytosol. ATP:nicotinamide-nucleotide adenylyltransferase (EC 2.7.7.1, 2.7.7.18), encoded by EOT46967.1.
- ATP + NAD → NADP + ADP + H+ in the cytosol. ATP:NAD+ 2'-phosphotransferase (EC 2.7.1.23), encoded by EOT51472.1.
- NAD + L-Aspartate → NADH + 2 H+ + Iminoaspartate in the cytosol. L-aspartate:NAD+ oxidoreductase (deaminating) (EC 1.4.1.21), no gene assigned.
- Iminoaspartate + Glycerone-phosphate → 2 H2O + Phosphate + Quinolinate in the cytosol. glycerone phosphate:iminosuccinate alkyltransferase (cyclizing) (EC 2.5.1.72), no gene assigned.

Subsystem: Nicotinate and nicotinamide metabolism